Glycine and Serine Metabolism in an organism or community that the file does not name
Subsystem of SRR9220367.asm1 (Gibbons-Lab/2021_microbiome_course_data), a genome-scale metabolic model of an organism or community that the file does not name. It holds 11 reactions and 15 genes.
The model file names no subsystems; reactions are grouped by the subsystem or pathway that their identifiers have in BiGG, VMH, KEGG or MetaCyc, so a group may be only a fragment of its pathway.

1. (S)-alpha-hydroxyglutarate dehydrogenase, EC 1.1.1.272, 1.1.1.399
   (S)-2-Hydroxyglutarate + NAD+ <=> 2-Oxoglutarate + H+ + NADH  (cytosol)
   Genes: k141_17_139

2. Glycerate kinase, EC 2.7.1.165, 2.7.1.31
   ATP + (R)-Glycerate => D-Glycerate 2-phosphate + ADP + H+  (cytosol)
   Genes: k141_17_232

3. Homoserine dehydrogenase  NADH   irreversible, EC 1.1.1.3
   L-Aspartate 4-semialdehyde + H+ + NADH => L-Homoserine + NAD+  (cytosol)
   Genes: k141_11_91

4. Phosphoglycerate dehydrogenase, EC 1.1.1.95
   3-Phospho-D-glycerate + NAD+ => 3-Phosphohydroxypyruvate + H+ + NADH  (cytosol)
   Genes: k141_15_300 or k141_17_139 or k141_9_552

5. Phosphoserine transaminase, EC 2.6.1.52
   3-Phosphohydroxypyruvate + L-Glutamate => 2-Oxoglutarate + O-Phospho-L-serine  (cytosol)
   Genes: k141_15_380

6. Phosphoserine phosphatase (L-serine), EC 3.1.3.3
   H2O + O-Phospho-L-serine => Phosphate + L-Serine  (cytosol)
   Genes: k141_24_42 or k141_9_90 or (k141_15_10 and k141_9_90)

7. Glycine hydroxymethyltransferase, reversible, EC 2.1.2.1
   L-Serine + 5,6,7,8-Tetrahydrofolate <=> Glycine + H2O + 5,10-Methylenetetrahydrofolate  (cytosol)
   Genes: k141_9_477

8. L-serine deaminase, EC 4.3.1.15, 4.3.1.17, 4.3.1.19
   L-Serine => Ammonium + Pyruvate  (cytosol)
   Genes: k141_13_4 or k141_9_209

9. Phospho-L-serine phosphatase (periplasmic), EC 3.1.3.3
   H2O + O-Phospho-L-serine => Phosphate + L-Serine  (periplasm)
   Genes: k141_14_18

10. D-serine deaminase, EC 4.3.1.18
   D-Serine => Ammonium + Pyruvate  (cytosol)
   Genes: k141_9_209

11. L-threonine dehydrogenase, EC 1.1.1.103
   NAD+ + L-Threonine => L-2-Amino-3-oxobutanoate + H+ + NADH  (cytosol)
   Genes: k141_15_399 or k141_9_380

Genes: k141_17_139, k141_9_477, k141_17_232, k141_11_91, k141_15_300, k141_9_552, k141_15_380, k141_24_42, k141_9_90, k141_15_10, k141_14_18, k141_9_209, k141_13_4, k141_15_399, k141_9_380